One subsystem of S8_minglc_871_04-11-2021 (andreas-wagner-uzh/community-assembly-2022), a genome-scale metabolic model of an organism or community that the file does not name: 14 reactions.
The model file names no subsystems; reactions are grouped by the subsystem or pathway that their identifiers have in BiGG, VMH, KEGG or MetaCyc, so a group may be only a fragment of its pathway.

- L-Tyrosine -> CO2 + tym in the cytosol. L-Tyrosine carboxy-lyase, no gene assigned.
- H2O + O2 + Gentisate aldehyde -> H2O2 + Gentisate in the cytosol. rxn01920, no gene assigned.
- Gentisate <-> CO2 + Quinol in the cytosol. Gentisate carboxy-lyase, no gene assigned.
- Maleylpyruvate -> 3-Fumarylpyruvate in the cytosol. 3-Maleylpyruvate cis-trans-isomerase, no gene assigned.
- H2O + 3-Fumarylpyruvate -> Pyruvate + fum in the cytosol. 3-Fumarylpyruvate acylhydrolase, no gene assigned.
- 5-Carboxymethyl-2-hydroxymuconate -> 5-Carboxy-2-oxohept-3-enedioate in the cytosol. 5-Carboxymethyl-2-hydroxymuconate, no gene assigned.
- 2,4-Dihydroxyhept-2-enedioate -> Pyruvate + 4-Oxobutanoate in the cytosol. rxn01203, no gene assigned.
- O2 + 2 p-hydroxyphenylpyruvate -> 2 CO2 + 2 4-Hydroxyphenylacetate in the cytosol. 4-Hydroxyphenylpyruvate:oxygen oxidoreductase (decarboxylating), no gene assigned.
- NADH + O2 + H+ + 4-Hydroxyphenylacetate -> H2O + NAD + Homogentisate in the cytosol. 4-hydroxyphenylacetate,NADH:oxygen oxidoreductase (1-hydroxylating), no gene assigned.
- O2 + 2 H+ + L-Tyrosine -> H2O + L-Dopa in the cytosol. L-Tyrosine:oxygen oxidoreductase, no gene assigned.
- NADH + O2 + H+ + 3-Hydroxyphenylacetate -> H2O + NAD + Homoprotocatechuate in the cytosol. 3-Hydroxyphenylacetate,NADH:oxygen oxidoreductase (3-hydroxylating), no gene assigned.
- H2O + NAD + 4-Hydroxyphenylacetaldehyde -> NADH + H+ + 4-Hydroxyphenylacetate in the cytosol. 4-Hydroxyphenylacetaldehyde:NAD+ oxidoreductase, no gene assigned.
- 4-Maleylacetoacetate -> Fumarylacetoacetate in the cytosol. 4-Maleylacetoacetate cis-trans-isomerase, no gene assigned.
- 2-Oxohept-3-enedioate <-> 2-Hydroxyhepta-2,4-dienedioate in the cytosol. rxn02885, no gene assigned.

Subsystem: Tyrosine metabolism